A KEGG organism pathway
Organism: Enterobacter hormaechei CAV1176 (Prokaryotes > Bacteria > Enterobacteria > Enterobacter)
Genes are placed on KEGG's reference pathway by orthology. The organism may not use every step.

[Reactions]
* 3-[(3aS,4S,5R,7aS)-5-Hydroxy-7a-methyl-1-oxooctahydro-1H-inden-4-yl]-3-oxopropanoyl-CoA => Acetyl-CoA + (3aS,4S,5R,7aS)-5-Hydroxy-7a-methyl-1-oxooctahydro-1H-indene-4-carboxyl-CoA. 3-[(3aS,4S,5R,7aS)-5-Hydroxy-7a-methyl-1-oxooctahydro-1H-inden-4-yl]-3-oxopropanoyl-CoA + CoA <=> (3aS,4S,5R,7aS)-5-Hydroxy-7a-methyl-1-oxooctahydro-1H-indene-4-carboxyl-CoA + Acetyl-CoA (R13479, EC 2.3.1.16). Catalysed by acetyl-CoA acyltransferase: fadA (AB284_03015), fadI (AB284_09810).
* 9-Carboxy-6-methyl-3,7-dioxononanoyl-CoA => Acetyl-CoA + 7-Carboxy-4-methyl-5-oxoheptanoyl-CoA. 9-Carboxy-6-methyl-3,7-dioxononanoyl-CoA + CoA <=> 7-Carboxy-4-methyl-5-oxoheptanoyl-CoA + Acetyl-CoA (R13483, EC 2.3.1.16). Catalysed by acetyl-CoA acyltransferase: fadA, fadI.
* 3,24-Dioxocholest-4-en-26-oyl-CoA => Propanoyl-CoA + 3-Oxochol-4-en-24-oyl-CoA. 3,24-Dioxocholest-4-en-26-oyl-CoA + CoA <=> 3-Oxochol-4-en-24-oyl-CoA + Propanoyl-CoA (R13467, EC 2.3.1.16). Catalysed by acetyl-CoA acyltransferase: fadA, fadI.
* 3,22-Dioxochol-4-en-24-oyl-CoA => Acetyl-CoA + 3-Oxopregnene-20-carboxyl-CoA. 3,22-Dioxochol-4-en-24-oyl-CoA + CoA <=> 3-Oxopregnene-20-carboxyl-CoA + Acetyl-CoA (R13471, EC 2.3.1.16). Catalysed by acetyl-CoA acyltransferase: fadA, fadI.

The pathway described above: Steroid degradation - Enterobacter hormaechei CAV1176
KEGG pathway ehm00984
Class: Metabolism > Xenobiotics biodegradation and metabolism
